Pathway: Toluene degradation - Bradyrhizobium sp. SK17
KEGG pathway brk00623
Organism: Bradyrhizobium sp. SK17 (Prokaryotes > Bacteria > Alphaproteobacteria > Bradyrhizobium)
Genes are placed on KEGG's reference pathway by orthology. The organism may not use every step.
Class: Metabolism > Xenobiotics biodegradation and metabolism

Reactions:
  4-Methylcatechol => 3-Methyl-cis,cis-hexadienedioate. 4-Methylcatechol + Oxygen <=> 3-Methyl-cis,cis-hexadienedioate (R05299, EC 1.13.11.1). Catalysed by catechol 1,2-dioxygenase: CWS35_15755, CWS35_28635, CWS35_36390.
  3-Methyl-cis,cis-hexadienedioate => 4-Methylmuconolactone. 4-Methylmuconolactone <=> 3-Methyl-cis,cis-hexadienedioate (R05300, EC 5.5.1.1). Catalysed by muconate cycloisomerase: CWS35_28640.
  3-Methyl-cis,cis-hexadienedioate <=> 3-Methylmuconolactone (R09229, EC 5.5.1.1). Catalysed by muconate cycloisomerase: CWS35_28640.
  2-Chloro-5-methylmaleylacetate => 5-Methylmaleylacetate. 2-Chloro-5-methylmaleylacetate + NADH + H+ <=> 5-Methylmaleylacetate + NAD+ + Hydrochloric acid (R09223, EC 1.3.1.32). Catalysed by maleylacetate reductase: CWS35_08925, CWS35_35590, CWS35_35895, CWS35_38385.
  5-Methylmaleylacetate => 2-Methyl-3-oxoadipate. 5-Methylmaleylacetate + NADH + H+ <=> 2-Methyl-3-oxoadipate + NAD+ (R09224, EC 1.3.1.32). Catalysed by maleylacetate reductase: CWS35_08925, CWS35_35590, CWS35_35895, CWS35_38385.
